One subsystem of 727.972 (emmamglass/PATHGENN), a genome-scale metabolic model of Haemophilus influenzae: 13 reactions and 15 genes.
The model file names no subsystems; reactions are grouped by the subsystem or pathway that their identifiers have in BiGG, VMH, KEGG or MetaCyc, so a group may be only a fragment of its pathway.
Identifiers like hiq:CGSHiGG_00470 are KEGG genes, often of other species, which seem to stand in for this genome's matching genes.

1. Nad(P)(+) Transhydrogenase (B-Specific), EC 1.6.1.1, 1.6.1.2, 1.6.1.3
   NAD + NADPH <=> NADH + NADP  (cytosol)
   Genes: hiq:CGSHiGG_00470 or hih:NF38_06615

2. Rxnbwi-19.X, EC 2.7.1.23
   ATP + NAD <=> NADP + ADP + H+  (cytosol)
   Genes: hiq:CGSHiGG_02885

3. NAD diphosphatase, EC 3.6.1.22, 3.6.1.9
   H2O + NAD => AMP + 2 H+ + Nicotinamide ribonucleotide  (cytosol)
   Genes: hie:R2846_0148 or hin:HI0460

4. Nicotinamide ribonucleotide phosphohydrolase, EC 3.1.3.5
   H2O + Nicotinamide ribonucleotide <=> Phosphate + N-Ribosylnicotinamide  (cytosol)
   Genes: hiu:HIB_02580 or bana:BARAN1_0251 or hil:HICON_07920 or hiw:NTHI477_00146 or hip:CGSHiEE_04680

5. N-Ribosylnicotinamide:orthophosphate ribosyltransferase, EC 2.4.2.1
   Phosphate + N-Ribosylnicotinamide <=> Nicotinamide + H+ + Ribose 1-phosphate  (cytosol)
   Genes: hiq:CGSHiGG_05840

6. Nicotinate D-ribonucleoside:orthophosphate ribosyltransferase, EC 2.4.2.1
   Nicotinate D-ribonucleoside + Phosphate <=> Niacin + H+ + Ribose 1-phosphate  (cytosol)
   Genes: hiq:CGSHiGG_05840

7. Nicotinate Phosphoribosyltransferase, EC 2.4.2.11
   PPi + Nicotinate ribonucleotide <=> PRPP + Niacin  (cytosol)
   Genes: aaxa:NCTC10138_01451

8. ATP:N-ribosylnicotinamide 5'-phosphotransferase, EC 2.7.1.22
   ATP + N-Ribosylnicotinamide <=> ADP + H+ + Nicotinamide ribonucleotide  (cytosol)
   Genes: hiq:CGSHiGG_07310

9. Atp:Nicotinamide-Nucleotide Adenylyltransferase, Nucleus, EC 2.7.7.1, 2.7.7.18
   ATP + Nicotinamide ribonucleotide <=> NAD + PPi  (cytosol)
   Genes: hiq:CGSHiGG_07310 or gdj:Gdia_1083

10. Quinolinate Synthase, EC 2.5.1.72
   Iminoaspartate + Glycerone-phosphate => Quinolinate + 2 H2O + Phosphate + H+  (cytosol)
   Genes: saga:M5M_19155

11. Nicotinate D-ribonucleotide phosphohydrolase, EC 3.1.3.5
   Nicotinate ribonucleotide + H2O => Nicotinate D-ribonucleoside + Phosphate  (cytosol)
   Genes: hiu:HIB_02580 or bana:BARAN1_0251 or hil:HICON_07920 or hiw:NTHI477_00146 or hip:CGSHiEE_04680

12. Atp:Nicotinamide-Nucleotide Adenylyltransferase, Nucleus, EC 2.7.7.1, 2.7.7.18
   ATP + Nicotinate ribonucleotide => Deamido-NAD + PPi  (cytosol)
   Genes: hiq:CGSHiGG_07310 or gdj:Gdia_1083

13. Deamino-NAD+ nucleotidohydrolase, EC 3.6.1.22, 3.6.1.9
   H2O + Deamido-NAD <=> AMP + 2 H+ + Nicotinate ribonucleotide  (cytosol)
   Genes: hie:R2846_0148 or hin:HI0460

Subsystem: Nicotinate and nicotinamide metabolism